521097.5 (emmamglass/PATHGENN): Chlorocyclohexane and chlorobenzene degradation
Organism: Capnocytophaga ochracea DSM 7271
5 reactions and 3 genes.
The model file names no subsystems; reactions are grouped by the subsystem or pathway that their identifiers have in BiGG, VMH, KEGG or MetaCyc, so a group may be only a fragment of its pathway.
Identifiers like rbar:AWN76_001735 are KEGG genes, often of other species, which seem to stand in for this genome's matching genes.

- trans-4-Carboxymethylenebut-2-en-4-olide + H2O <=> Maleylacetate + H+ in the cytosol. 4-carboxymethylenebut-2-en-4-olide lactonohydrolase (EC 3.1.1.45), encoded by rbar:AWN76_001735 or lgl:AO203_08880 or thc:TCCBUS3UF1_17280.
- 4-Carboxymethylenebut-2-en-4-olide + H2O <=> H+ + Maleylacetate in the cytosol. 4-Carboxymethylenebut-2-en-4-olide lactonohydrolase (EC 3.1.1.45), encoded by rbar:AWN76_001735 or lgl:AO203_08880 or thc:TCCBUS3UF1_17280.
- 2,5-Dichloro-carboxymethylenebut-2-en-4-olide + H2O => 2,5-Dichloro-4-oxohex-2-enedioate + H+ in the cytosol. 4-carboxymethylenebut-2-en-4-olide lactonohydrolase (EC 3.1.1.45), encoded by rbar:AWN76_001735 or lgl:AO203_08880 or thc:TCCBUS3UF1_17280.
- 2,3,5-Trichlorodienelactone + H2O => 2,3,5-Trichloromaleylacetate + H+ in the cytosol. 2,3,5-trichlorodienelactone lactonohydrolase (EC 3.1.1.45), encoded by rbar:AWN76_001735 or lgl:AO203_08880 or thc:TCCBUS3UF1_17280.
- Protoanemonin + H2O <=> cis-Acetylacrylate + H+ in the cytosol. Protoanemonin lactonohydrolase (EC 3.1.1.45), encoded by rbar:AWN76_001735 or lgl:AO203_08880 or thc:TCCBUS3UF1_17280.

Genes: rbar:AWN76_001735, lgl:AO203_08880, thc:TCCBUS3UF1_17280